One subsystem of Nmb_iTM560 (Fxe/biomodels), a genome-scale metabolic model of an organism or community that the file does not name: 103 reactions and 43 genes.
The model file names no subsystems; reactions are grouped by the subsystem or pathway that their identifiers have in BiGG, VMH, KEGG or MetaCyc, so a group may be only a fragment of its pathway.

reaction | equation | compartment | EC | gene rule | PMID
1,2 diacylglycerol transport via flipping (periplasm to cytoplasm, n-C12:0) | 1,2-Diacyl-sn-glycerol (didodecanoyl, n-C12:0) [periplasm] → 1,2-Diacyl-sn-glycerol (didodecanoyl, n-C12:0) [cytosol] | several | - | Sgene | -
1,2 diacylglycerol transport via flipping (periplasm to cytoplasm, n-C14:0) | 1,2-Diacyl-sn-glycerol (ditetradecanoyl, n-C14:0) [periplasm] → 1,2-Diacyl-sn-glycerol (ditetradecanoyl, n-C14:0) [cytosol] | several | - | Sgene | -
1,2 diacylglycerol transport via flipping (periplasm to cytoplasm, n-C14:1) | 1,2-Diacyl-sn-glycerol (ditetradec-7-enoyl, n-C14:1) [periplasm] → 1,2-Diacyl-sn-glycerol (ditetradec-7-enoyl, n-C14:1) [cytosol] | several | - | Sgene | -
1,2 diacylglycerol transport via flipping (periplasm to cytoplasm, n-C16:0) | 1,2-Diacyl-sn-glycerol (dihexadecanoyl, n-C16:0) [periplasm] → 1,2-Diacyl-sn-glycerol (dihexadecanoyl, n-C16:0) [cytosol] | several | - | Sgene | -
1,2 diacylglycerol transport via flipping (periplasm to cytoplasm, n-C16:1) | 1,2-Diacyl-sn-glycerol (dihexadec-9-enoyl, n-C16:1) [periplasm] → 1,2-Diacyl-sn-glycerol (dihexadec-9-enoyl, n-C16:1) [cytosol] | several | - | Sgene | -
1,2 diacylglycerol transport via flipping (periplasm to cytoplasm, n-C18:0) | 1,2-Diacyl-sn-glycerol (dioctadecanoyl, n-C18:0) [periplasm] → 1,2-Diacyl-sn-glycerol (dioctadecanoyl, n-C18:0) [cytosol] | several | - | Sgene | -
1,2 diacylglycerol transport via flipping (periplasm to cytoplasm, n-C18:1) | 1,2-Diacyl-sn-glycerol (dioctadec-11-enoyl, n-C18:1) [periplasm] → 1,2-Diacyl-sn-glycerol (dioctadec-11-enoyl, n-C18:1) [cytosol] | several | - | Sgene | -
2-Acyl-sn-glycero-3-phosphatidate (n-C12:0) transporter via facilitated diffusion (periplasm) | 2-dodecanoyl-sn-glycerol 3-phosphate [periplasm] → 2-dodecanoyl-sn-glycerol 3-phosphate [cytosol] | several | - | NMB0319 and NMB0182 | -
2-Acyl-sn-glycero-3-phosphatidate (n-C14:0) transporter via facilitated diffusion (periplasm) | 2-tetradecanoyl-sn-glycerol 3-phosphate [periplasm] → 2-tetradecanoyl-sn-glycerol 3-phosphate [cytosol] | several | - | NMB0319 and NMB0182 | -
2-Acyl-sn-glycero-3-phosphatidate (n-C14:1) transporter via facilitated diffusion (periplasm) | 2-tetradec-7-enoyl-sn-glycerol 3-phosphate [periplasm] → 2-tetradec-7-enoyl-sn-glycerol 3-phosphate [cytosol] | several | - | NMB0319 and NMB0182 | -
2-Acyl-sn-glycero-3-phosphatidate (n-C16:0) transporter via facilitated diffusion (periplasm) | 2-hexadecanoyl-sn-glycerol 3-phosphate [periplasm] → 2-hexadecanoyl-sn-glycerol 3-phosphate [cytosol] | several | - | NMB0319 and NMB0182 | -
2-Acyl-sn-glycero-3-phosphatidate (n-C16:1) transporter via facilitated diffusion (periplasm) | 2hdect9g3p [periplasm] → 2hdect9g3p [cytosol] | several | - | NMB0319 and NMB0182 | -
2-Acyl-sn-glycero-3-phosphatidate (n-C18:0) transporter via facilitated diffusion (periplasm) | 2-octadecanoyl-sn-glycerol 3-phosphate [periplasm] → 2-octadecanoyl-sn-glycerol 3-phosphate [cytosol] | several | - | NMB0319 and NMB0182 | -
2-Acyl-sn-glycero-3-phosphatidate (n-C18:1) transporter via facilitated diffusion (periplasm) | 2odec7eg3p [periplasm] → 2odec7eg3p [cytosol] | several | - | NMB0319 and NMB0182 | -
2-Acyl-sn-glycero-3-phosphoethanolamine (n-C12:0) transporter via facilitated diffusion (periplasm) | 2-Acyl-sn-glycero-3-phosphoethanolamine (n-C12:0) [periplasm] → 2-Acyl-sn-glycero-3-phosphoethanolamine (n-C12:0) [cytosol] | several | - | NMB0319 and NMB0182 | -
2-Acyl-sn-glycero-3-phosphoethanolamine (n-C14:0) transporter via facilitated diffusion (periplasm) | 2-Acyl-sn-glycero-3-phosphoethanolamine (n-C14:0) [periplasm] → 2-Acyl-sn-glycero-3-phosphoethanolamine (n-C14:0) [cytosol] | several | - | NMB0319 and NMB0182 | -
2-Acyl-sn-glycero-3-phosphoethanolamine (n-C14:1) transporter via facilitated diffusion (periplasm) | 2-Acyl-sn-glycero-3-phosphoethanolamine (n-C14:1) [periplasm] → 2-Acyl-sn-glycero-3-phosphoethanolamine (n-C14:1) [cytosol] | several | - | NMB0319 and NMB0182 | -
2-Acyl-sn-glycero-3-phosphoethanolamine (n-C16:0) transporter via facilitated diffusion (periplasm) | 2-Acyl-sn-glycero-3-phosphoethanolamine (n-C16:0) [periplasm] → 2-Acyl-sn-glycero-3-phosphoethanolamine (n-C16:0) [cytosol] | several | - | NMB0319 and NMB0182 | -
2-Acyl-sn-glycero-3-phosphoethanolamine (n-C16:1) transporter via facilitated diffusion (periplasm) | 2-Acyl-sn-glycero-3-phosphoethanolamine (n-C16:1) [periplasm] → 2-Acyl-sn-glycero-3-phosphoethanolamine (n-C16:1) [cytosol] | several | - | NMB0319 and NMB0182 | -
2-Acyl-sn-glycero-3-phosphoethanolamine (n-C18:0) transporter via facilitated diffusion (periplasm) | 2-Acyl-sn-glycero-3-phosphoethanolamine (n-C18:0) [periplasm] → 2-Acyl-sn-glycero-3-phosphoethanolamine (n-C18:0) [cytosol] | several | - | NMB0319 and NMB0182 | -
2-Acyl-sn-glycero-3-phosphoglycerol (n-C12:0) transporter via facilitated diffusion (periplasm) | 2-Acyl-sn-glycero-3-phosphoglycerol (n-C12:0) [periplasm] → 2-Acyl-sn-glycero-3-phosphoglycerol (n-C12:0) [cytosol] | several | - | NMB0319 and NMB0182 | -
2-Acyl-sn-glycero-3-phosphoglycerol (n-C14:0) transporter via facilitated diffusion (periplasm) | 2-Acyl-sn-glycero-3-phosphoglycerol (n-C14:0) [periplasm] → 2-Acyl-sn-glycero-3-phosphoglycerol (n-C14:0) [cytosol] | several | - | NMB0319 and NMB0182 | -
2-Acyl-sn-glycero-3-phosphoglycerol (n-C14:1) transporter via facilitated diffusion (periplasm) | 2-Acyl-sn-glycero-3-phosphoglycerol (n-C14:1) [periplasm] → 2-Acyl-sn-glycero-3-phosphoglycerol (n-C14:1) [cytosol] | several | - | NMB0319 and NMB0182 | -
2-Acyl-sn-glycero-3-phosphoglycerol (n-C16:0) transporter via facilitated diffusion (periplasm) | 2-Acyl-sn-glycero-3-phosphoglycerol (n-C16:0) [periplasm] → 2-Acyl-sn-glycero-3-phosphoglycerol (n-C16:0) [cytosol] | several | - | NMB0319 and NMB0182 | -
2-Acyl-sn-glycero-3-phosphoglycerol (n-C16:1) transporter via facilitated diffusion (periplasm) | 2-Acyl-sn-glycero-3-phosphoglycerol (n-C16:1) [periplasm] → 2-Acyl-sn-glycero-3-phosphoglycerol (n-C16:1) [cytosol] | several | - | NMB0319 and NMB0182 | -
2-Acyl-sn-glycero-3-phosphoglycerol (n-C18:0) transporter via facilitated diffusion (periplasm) | 2-Acyl-sn-glycero-3-phosphoglycerol (n-C18:0) [periplasm] → 2-Acyl-sn-glycero-3-phosphoglycerol (n-C18:0) [cytosol] | several | - | NMB0319 and NMB0182 | -
Acetaldehyde reversible transport (periplasm) | Acetaldehyde [periplasm] ⇌ Acetaldehyde [cytosol] | several | - | Orphan | -
Acetate reversible transport via proton symport (periplasm) | Acetate [periplasm] + H+ [periplasm] ⇌ Acetate [cytosol] + H+ [cytosol] | several | - | Orphan | -
Adenine transport via proton symport (reversible) (periplasm) | Adenine [periplasm] + H+ [periplasm] ⇌ Adenine [cytosol] + H+ [cytosol] | several | - | NMB2067 | -
L-alanine transport via ABC system (periplasm) | ATP C10H12N5O13P3 [cytosol] + L-Alanine [periplasm] + H2O [cytosol] → ADP C10H12N5O10P2 [cytosol] + L-Alanine [cytosol] + H+ [cytosol] + Phosphate [cytosol] | several | - | (NMB0789 and NMB0788 and NMB0787) or (NMB1509 and NMB0696 and NMB1612) | -
L-alanine transport in via proton symport (periplasm) | L-Alanine [periplasm] + Sodium [periplasm] → L-Alanine [cytosol] + Sodium [cytosol] | several | - | NMB0177 or NMB0194 or NMB1647 or NMB2133 | -
L-arginine transport via ABC system (periplasm) | L-Arginine [periplasm] + ATP C10H12N5O13P3 [cytosol] + H2O [cytosol] → ADP C10H12N5O10P2 [cytosol] + L-Arginine [cytosol] + H+ [cytosol] + Phosphate [cytosol] | several | 3.6.3.21 | (NMB0789 and NMB0788 and NMB0787) or (NMB1509 and NMB0696 and NMB1612) | -
L lysine transport in via proton symport  periplasm | L-Arginine [periplasm] + Sodium [periplasm] ⇌ L-Arginine [cytosol] + Sodium [cytosol] | several | - | NMB2133 | -
L-ascorbate transport via PEP:Pyr PTS (periplasm) | L-Ascorbate [periplasm] + Phosphoenolpyruvate [cytosol] → L-ascorbate-6-phosphate [cytosol] + Pyruvate [cytosol] | several | - | NMB2045 and NMB2044 and NMB0736 | -
L-asparagine transport via ABC system (periplasm) | L-Asparagine [periplasm] + ATP C10H12N5O13P3 [cytosol] + H2O [cytosol] → ADP C10H12N5O10P2 [cytosol] + L-Asparagine [cytosol] + H+ [cytosol] + Phosphate [cytosol] | several | - | (NMB0789 and NMB0788 and NMB0787) or (NMB1509 and NMB0696 and NMB1612) | -
L-aspartate transport via ABC system (periplasm) | L-Aspartate [periplasm] + ATP C10H12N5O13P3 [cytosol] + H2O [cytosol] → ADP C10H12N5O10P2 [cytosol] + L-Aspartate [cytosol] + H+ [cytosol] + Phosphate [cytosol] | several | 3.6.3.21 | (NMB0789 and NMB0788 and NMB0787) or (NMB1509 and NMB0696 and NMB1612) | -
L-aspartate transport in via proton symport (periplasm) | L-Aspartate [periplasm] + Sodium [periplasm] → L-Aspartate [cytosol] + Sodium [cytosol] | several | - | NMB0792 or NMB2133 | -
Choline transport via proton symport (periplasm) | Choline C5H14NO [periplasm] + H+ [periplasm] → Choline C5H14NO [cytosol] + H+ [cytosol] | several | - | NMB1277 | -
CO2 transporter via diffusion (periplasm) | CO2 [periplasm] ⇌ CO2 [cytosol] | several | - | Sgene | -
Cytosine transport in via proton symport (periplasm) | Cytosine [periplasm] + H+ [periplasm] → Cytosine [cytosol] + H+ [cytosol] | several | - | NMB2067 | -
L-cysteine uptake via ABC system (periplasm) | ATP C10H12N5O13P3 [cytosol] + L-Cysteine [periplasm] + H2O [cytosol] → ADP C10H12N5O10P2 [cytosol] + L-Cysteine [cytosol] + H+ [cytosol] + Phosphate [cytosol] | several | 3.6.3.21 | (NMB0789 and NMB0788 and NMB0787) or (NMB1509 and NMB0696 and NMB1612) | -
Ethanol reversible transport via proton symport (periplasm) | Ethanol [periplasm] + H+ [periplasm] ⇌ Ethanol [cytosol] + H+ [cytosol] | several | - | Orphan | -
Formaldehyde transport via diffusion (periplasm) | Formaldehyde [periplasm] ⇌ Formaldehyde [cytosol] | several | - | Orphan | -
Fructose transport via PEP:Pyr PTS (f6p generating) (periplasm) | D-Fructose [periplasm] + Phosphoenolpyruvate [cytosol] → D-Fructose 6-phosphate [cytosol] + Pyruvate [cytosol] | several | - | NMB0736 and NMB2045 and NMB2044 | -
D-galactose transport in via proton symport (periplasm) | D-Galactose [periplasm] + H+ [periplasm] → D-Galactose [cytosol] + H+ [cytosol] | several | - | NMB0388 or NMB0535 | -
D-gluconate transport via proton symport, reversible (periplasm) | D-Gluconate [periplasm] + H+ [periplasm] ⇌ D-Gluconate [cytosol] + H+ [cytosol] | several | - | NMB2027 or NMB2064 | -
D-glucose transport via PEP:Pyr PTS (periplasm) | Phosphoenolpyruvate [cytosol] + D-Glucose [periplasm] → D-Glucose 6-phosphate [cytosol] + Pyruvate [cytosol] | several | - | NMB0736 and NMB2045 and NMB2044 | -
L-glutamine transport via ABC system (periplasm) | ATP C10H12N5O13P3 [cytosol] + L-Glutamine [periplasm] + H2O [cytosol] → ADP C10H12N5O10P2 [cytosol] + L-Glutamine [cytosol] + H+ [cytosol] + Phosphate [cytosol] | several | 3.6.3.21 | (NMB0789 and NMB0788 and NMB0787) or (NMB1509 and NMB0696 and NMB1612) | -
L-glutamate transport via ABC system (periplasm) | ATP C10H12N5O13P3 [cytosol] + L-Glutamate [periplasm] + H2O [cytosol] → ADP C10H12N5O10P2 [cytosol] + L-Glutamate [cytosol] + H+ [cytosol] + Phosphate [cytosol] | several | 3.6.3.21 | (NMB0789 and NMB0788 and NMB0787) or (NMB1509 and NMB0696 and NMB1612) | -
Glycine betaine transport via proton symport (periplasm) | Glycine betaine [periplasm] + H+ [periplasm] → Glycine betaine [cytosol] + H+ [cytosol] | several | - | NMB1277 | -
Glycolate transport via proton symport, reversible (periplasm) | Glycolate C2H3O3 [periplasm] + H+ [periplasm] ⇌ Glycolate C2H3O3 [cytosol] + H+ [cytosol] | several | - | NMB0543 | -
Glycerol transport via channel (periplasm) | Glycerol [cytosol] ⇌ Glycerol [periplasm] | several | - | Orphan | -
Glycine transport in via proton symport (periplasm) | Glycine [periplasm] + Sodium [periplasm] → Glycine [cytosol] + Sodium [cytosol] | several | - | NMB0177 or NMB0194 or NMB1647 | -
Guanine transport in via proton symport (periplasm) | Guanine [periplasm] + H+ [periplasm] → Guanine [cytosol] + H+ [cytosol] | several | - | NMB2067 | -
H2O transport via diffusion (periplasm) | H2O [periplasm] ⇌ H2O [cytosol] | several | - | Sgene | -
H2s transport (periplasm) | Hydrogen sulfide [cytosol] → Hydrogen sulfide [periplasm] | several | - | Orphan | -
Hydrogen transport diffusion (periplasm) | Hydrogen [periplasm] ⇌ Hydrogen [cytosol] | several | - | Sgene | -
L-histidine transport via ABC system (periplasm) | ATP C10H12N5O13P3 [cytosol] + H2O [cytosol] + L-Histidine [periplasm] → ADP C10H12N5O10P2 [cytosol] + H+ [cytosol] + L-Histidine [cytosol] + Phosphate [cytosol] | several | 3.6.3.21 | (NMB0789 and NMB0788 and NMB0787) or (NMB1509 and NMB0696 and NMB1612) | -
Hypoxanthine transport (periplasm) | Hypoxanthine [periplasm] + H+ [periplasm] ⇌ Hypoxanthine [cytosol] + H+ [cytosol] | several | - | NMB2067 | -
L-isoleucine transport via ABC system (periplasm) | ATP C10H12N5O13P3 [cytosol] + L-Isoleucine [periplasm] + H2O [cytosol] → ADP C10H12N5O10P2 [cytosol] + L-Isoleucine [cytosol] + H+ [cytosol] + Phosphate [cytosol] | several | - | (NMB0789 and NMB0788 and NMB0787) or (NMB1509 and NMB0696 and NMB1612) | -
L-isoleucine transport out via proton antiport (periplasm) | L-Isoleucine [periplasm] + Sodium [periplasm] ⇌ L-Isoleucine [cytosol] + Sodium [cytosol] | several | - | NMB2133 | -
L-leucine transport via ABC system (periplasm) | ATP C10H12N5O13P3 [cytosol] + L-Leucine [periplasm] + H2O [cytosol] → ADP C10H12N5O10P2 [cytosol] + L-Leucine [cytosol] + H+ [cytosol] + Phosphate [cytosol] | several | - | (NMB0789 and NMB0788 and NMB0787) or (NMB1509 and NMB0696 and NMB1612) | -
L-leucine transport out via proton antiport (periplasm) | L-Leucine [periplasm] + Sodium [periplasm] ⇌ L-Leucine [cytosol] + Sodium [cytosol] | several | - | NMB2133 | -
L-lysine transport via ABC system (periplasm) | ATP C10H12N5O13P3 [cytosol] + L-Lysine [periplasm] + H2O [cytosol] → ADP C10H12N5O10P2 [cytosol] + L-Lysine [cytosol] + H+ [cytosol] + Phosphate [cytosol] | several | 3.6.3.21 | (NMB0789 and NMB0788 and NMB0787) or (NMB1509 and NMB0696 and NMB1612) | -
L-lysine transport in via proton symport (periplasm) | L-Lysine [periplasm] + Sodium [periplasm] ⇌ L-Lysine [cytosol] + Sodium [cytosol] | several | - | NMB2133 | -
Maltose transport via PEP:Pyr PTS (periplasm) | Phosphoenolpyruvate [cytosol] + Maltose C12H22O11 [periplasm] → Maltose 6'-phosphate [cytosol] + Pyruvate [cytosol] | several | - | NMB0736 and NMB2045 and NMB2044 | -
D-mannose transport via PEP:Pyr PTS (periplasm) | D-Mannose [periplasm] + Phosphoenolpyruvate [cytosol] → D-Mannose 6-phosphate [cytosol] + Pyruvate [cytosol] | several | - | (NMB2046 or NMB0736) and NMB2045 and NMB2044 | -
D-methionine transport via ABC system (periplasm) | ATP C10H12N5O13P3 [cytosol] + H2O [cytosol] + D-Methionine [periplasm] → ADP C10H12N5O10P2 [cytosol] + H+ [cytosol] + D-Methionine [cytosol] + Phosphate [cytosol] | several | - | NMB1946 and NMB1947 and NMB1948 | -
Manganese (Mn+2) transport in via proton symport (periplasm) | H+ [periplasm] + Manganese [periplasm] → H+ [cytosol] + Manganese [cytosol] | several | - | NMB0227 | -
Ornithine transport via ABC system (periplasm) | ATP C10H12N5O13P3 [cytosol] + H2O [cytosol] + Ornithine [periplasm] → ADP C10H12N5O10P2 [cytosol] + H+ [cytosol] + Ornithine [cytosol] + Phosphate [cytosol] | several | 3.6.3.21 | (NMB0789 and NMB0788 and NMB0787) or (NMB1509 and NMB0696 and NMB1612) | -
Phosphatidate transport via ABC system (n-C12:0, periplasm) | 1,2-didodecanoyl-sn-glycerol 3-phosphate [cytosol] + H2O [cytosol] + ATP C10H12N5O13P3 [cytosol] → 1,2-didodecanoyl-sn-glycerol 3-phosphate [periplasm] + Phosphate [cytosol] + H+ [cytosol] + ADP C10H12N5O10P2 [cytosol] | several | - | NMB0319 and NMB0182 | -
Phosphatidate transport via ABC system (n-C14:0, periplasm) | ATP C10H12N5O13P3 [cytosol] + H2O [cytosol] + 1,2-ditetradecanoyl-sn-glycerol 3-phosphate [cytosol] → ADP C10H12N5O10P2 [cytosol] + H+ [cytosol] + 1,2-ditetradecanoyl-sn-glycerol 3-phosphate [periplasm] + Phosphate [cytosol] | several | - | NMB0319 and NMB0182 | -
Phosphatidate transport via ABC system (n-C14:1, periplasm) | H2O [cytosol] + ATP C10H12N5O13P3 [cytosol] + 1,2-ditetradec-7-enoyl-sn-glycerol 3-phosphate [cytosol] → Phosphate [cytosol] + ADP C10H12N5O10P2 [cytosol] + H+ [cytosol] + 1,2-ditetradec-7-enoyl-sn-glycerol 3-phosphate [periplasm] | several | - | NMB0319 and NMB0182 | -
Phosphatidate transport via ABC system (n-C16:0, periplasm) | ATP C10H12N5O13P3 [cytosol] + H2O [cytosol] + 1,2-dihexadecanoyl-sn-glycerol 3-phosphate [cytosol] → Phosphate [cytosol] + ADP C10H12N5O10P2 [cytosol] + H+ [cytosol] + 1,2-dihexadecanoyl-sn-glycerol 3-phosphate [periplasm] | several | - | NMB0319 and NMB0182 | -
Phosphatidate transport via ABC system (n-C18:0, periplasm) | 1,2-dioctadecanoyl-sn-glycerol 3-phosphate [cytosol] + H2O [cytosol] + ATP C10H12N5O13P3 [cytosol] → 1,2-dioctadecanoyl-sn-glycerol 3-phosphate [periplasm] + Phosphate [cytosol] + H+ [cytosol] + ADP C10H12N5O10P2 [cytosol] | several | - | NMB0319 and NMB0182 | -
Phosphatidylethanolamine transport via ABC system (n-C12:0, periplasm) | Phosphatidylethanolamine (didodecanoyl, n-C12:0) [cytosol] + H2O [cytosol] + ATP C10H12N5O13P3 [cytosol] → Phosphate [cytosol] + Phosphatidylethanolamine (didodecanoyl, n-C12:0) [periplasm] + H+ [cytosol] + ADP C10H12N5O10P2 [cytosol] | several | - | NMB0319 and NMB0182 | -
Phosphatidylethanolamine transport via ABC system (n-C14:0, periplasm) | ATP C10H12N5O13P3 [cytosol] + H2O [cytosol] + Phosphatidylethanolamine (ditetradecanoyl, n-C14:0) [cytosol] → ADP C10H12N5O10P2 [cytosol] + H+ [cytosol] + Phosphatidylethanolamine (ditetradecanoyl, n-C14:0) [periplasm] + Phosphate [cytosol] | several | - | NMB0319 and NMB0182 | -
Phosphatidylethanolamine transport via ABC system (n-C14:1, periplasm) | H2O [cytosol] + Phosphatidylethanolamine (ditetradec-7-enoyl, n-C14:1) [cytosol] + ATP C10H12N5O13P3 [cytosol] → Phosphate [cytosol] + H+ [cytosol] + Phosphatidylethanolamine (ditetradec-7-enoyl, n-C14:1) [periplasm] + ADP C10H12N5O10P2 [cytosol] | several | - | NMB0319 and NMB0182 | -
Phosphatidylethanolamine transport via ABC system (n-C16:0, periplasm) | Phosphatidylethanolamine (dihexadecanoyl, n-C16:0) [cytosol] + H2O [cytosol] + ATP C10H12N5O13P3 [cytosol] → Phosphate [cytosol] + Phosphatidylethanolamine (dihexadecanoyl, n-C16:0) [periplasm] + H+ [cytosol] + ADP C10H12N5O10P2 [cytosol] | several | - | NMB0319 and NMB0182 | -
Phosphatidylethanolamine transport via ABC system (n-C18:0, periplasm) | Phosphatidylethanolamine (dioctadecanoyl, n-C18:0) [cytosol] + H2O [cytosol] + ATP C10H12N5O13P3 [cytosol] → Phosphate [cytosol] + Phosphatidylethanolamine (dioctadecanoyl, n-C18:0) [periplasm] + H+ [cytosol] + ADP C10H12N5O10P2 [cytosol] | several | - | NMB0319 and NMB0182 | -
Phosphatidylglycerol transport via ABC system (n-C12:0, periplasm) | Phosphatidylglycerol (didodecanoyl, n-C12:0) [cytosol] + H2O [cytosol] + ATP C10H12N5O13P3 [cytosol] → Phosphatidylglycerol (didodecanoyl, n-C12:0) [periplasm] + Phosphate [cytosol] + H+ [cytosol] + ADP C10H12N5O10P2 [cytosol] | several | - | NMB0319 and NMB0182 | -
Phosphatidylglycerol transport via ABC system (n-C14:0, periplasm) | ATP C10H12N5O13P3 [cytosol] + H2O [cytosol] + Phosphatidylglycerol (ditetradecanoyl, n-C14:0) [cytosol] → ADP C10H12N5O10P2 [cytosol] + H+ [cytosol] + Phosphatidylglycerol (ditetradecanoyl, n-C14:0) [periplasm] + Phosphate [cytosol] | several | - | NMB0319 and NMB0182 | -
Phosphatidylglycerol transport via ABC system (n-C14:1, periplasm) | H2O [cytosol] + ATP C10H12N5O13P3 [cytosol] + Phosphatidylglycerol (ditetradec-7-enoyl, n-C14:1) [cytosol] → Phosphate [cytosol] + H+ [cytosol] + ADP C10H12N5O10P2 [cytosol] + Phosphatidylglycerol (ditetradec-7-enoyl, n-C14:1) [periplasm] | several | - | NMB0319 and NMB0182 | -
Phosphatidylglycerol transport via ABC system (n-C16:0, periplasm) | H2O [cytosol] + ATP C10H12N5O13P3 [cytosol] + Phosphatidylglycerol (dihexadecanoyl, n-C16:0) [cytosol] → Phosphate [cytosol] + H+ [cytosol] + ADP C10H12N5O10P2 [cytosol] + Phosphatidylglycerol (dihexadecanoyl, n-C16:0) [periplasm] | several | - | NMB0319 and NMB0182 | -
Phosphatidylglycerol transport via ABC system (n-C18:0, periplasm) | Phosphatidylglycerol (dioctadecanoyl, n-C18:0) [cytosol] + H2O [cytosol] + ATP C10H12N5O13P3 [cytosol] → Phosphatidylglycerol (dioctadecanoyl, n-C18:0) [periplasm] + Phosphate [cytosol] + H+ [cytosol] + ADP C10H12N5O10P2 [cytosol] | several | - | NMB0319 and NMB0182 | -
Phosphatidylglycerophosphate transport via ABC system (n-C12:0, periplasm) | Phosphatidylglycerophosphate (didodecanoyl, n-C12:0) [cytosol] + H2O [cytosol] + ATP C10H12N5O13P3 [cytosol] → Phosphate [cytosol] + Phosphatidylglycerophosphate (didodecanoyl, n-C12:0) [periplasm] + H+ [cytosol] + ADP C10H12N5O10P2 [cytosol] | several | - | NMB0319 and NMB0182 | -
Phosphatidylglycerophosphate transport via ABC system (n-C14:0, periplasm) | ATP C10H12N5O13P3 [cytosol] + H2O [cytosol] + Phosphatidylglycerophosphate (ditetradecanoyl, n-C14:0) [cytosol] → ADP C10H12N5O10P2 [cytosol] + H+ [cytosol] + Phosphatidylglycerophosphate (ditetradecanoyl, n-C14:0) [periplasm] + Phosphate [cytosol] | several | - | NMB0319 and NMB0182 | -
Phosphatidylglycerophosphate transport via ABC system (n-C14:1, periplasm) | H2O [cytosol] + ATP C10H12N5O13P3 [cytosol] + Phosphatidylglycerophosphate (ditetradec-7-enoyl, n-C14:1) [cytosol] → Phosphate [cytosol] + H+ [cytosol] + Phosphatidylglycerophosphate (ditetradec-7-enoyl, n-C14:1) [periplasm] + ADP C10H12N5O10P2 [cytosol] | several | - | NMB0319 and NMB0182 | -
Phosphatidylglycerophosphate transport via ABC system (n-C16:0, periplasm) | H2O [cytosol] + Phosphatidylglycerophosphate (dihexadecanoyl, n-C16:0) [cytosol] + ATP C10H12N5O13P3 [cytosol] → Phosphate [cytosol] + Phosphatidylglycerophosphate (dihexadecanoyl, n-C16:0) [periplasm] + H+ [cytosol] + ADP C10H12N5O10P2 [cytosol] | several | - | NMB0319 and NMB0182 | -
Phosphatidylglycerophosphate transport via ABC system (n-C18:0, periplasm) | Phosphatidylglycerophosphate (dioctadecanoyl, n-C18:0) [cytosol] + H2O [cytosol] + ATP C10H12N5O13P3 [cytosol] → Phosphate [cytosol] + Phosphatidylglycerophosphate (dioctadecanoyl, n-C18:0) [periplasm] + H+ [cytosol] + ADP C10H12N5O10P2 [cytosol] | several | - | NMB0319 and NMB0182 | -
L-proline transport via ABC system (periplasm) | ATP C10H12N5O13P3 [cytosol] + L-Proline [periplasm] + H2O [cytosol] → ADP C10H12N5O10P2 [cytosol] + L-Proline [cytosol] + H+ [cytosol] + Phosphate [cytosol] | several | - | (NMB0789 and NMB0788 and NMB0787) or (NMB1509 and NMB0696 and NMB1612) | -
L-proline reversible transport via proton symport (periplasm) | H+ [periplasm] + L-Proline [periplasm] ⇌ H+ [cytosol] + L-Proline [cytosol] | several | - | NMB1647 or NMB0194 | -
Putrescine transport via ABC system (periplasm) | ATP C10H12N5O13P3 [cytosol] + H2O [cytosol] + Putrescine [periplasm] → ADP C10H12N5O10P2 [cytosol] + H+ [cytosol] + Phosphate [cytosol] + Putrescine [cytosol] | several | 3.6.3.31 | NMB0612 and NMB0611 and (NMB0610 or NMB2042) and (NMB0462 or NMB0623 or NMB1594) | -
Spermidine transport via ABC system (periplasm) | ATP C10H12N5O13P3 [cytosol] + H2O [cytosol] + Spermidine [periplasm] → ADP C10H12N5O10P2 [cytosol] + H+ [cytosol] + Phosphate [cytosol] + Spermidine [cytosol] | several | 3.6.3.31 | NMB0612 and NMB0611 and (NMB0610 or NMB2042) and (NMB0462 or NMB0623 or NMB1594) | -
Sucrose transport via PEP:Pyr  (periplasm) | Phosphoenolpyruvate [cytosol] + Sucrose C12H22O11 [periplasm] → Pyruvate [cytosol] + Sucrose 6-phosphate [cytosol] | several | - | NMB2045 and NMB2044 and NMB0736 | -
Thiol:disulfide reductase (DsbC) | Protein disulfide isomerase II (oxidized) [periplasm] + Fused thiol:disulfide interchange protein (reduced) [cytosol] → Protein disulfide isomerase II (reduced) [periplasm] + Fused thiol:disulfide interchange protein (oxidized) [cytosol] | several | - | NMB0550 and NMB1519 | -
Thiol:disulfide reductase (DsbG) | Fused thiol:disulfide interchange protein (reduced) [cytosol] + Periplasmic disulfide isomerase/thiol-disulphide oxidase (oxidized) [periplasm] → Fused thiol:disulfide interchange protein (oxidized) [cytosol] + Periplasmic disulfide isomerase/thiol-disulphide oxidase (reduced) [periplasm] | several | - | NMB0550 and NMB1519 | -
Thiamine transport via ABC system (periplasm) | ATP C10H12N5O13P3 [cytosol] + H2O [cytosol] + Thiamin [periplasm] → ADP C10H12N5O10P2 [cytosol] + H+ [cytosol] + Phosphate [cytosol] + Thiamin [cytosol] | several | - | NMB2026 and NMB0041 and Orphan | -
L-threonine transport via ABC system (periplasm) | ATP C10H12N5O13P3 [cytosol] + L-Threonine [periplasm] + H2O [cytosol] → ADP C10H12N5O10P2 [cytosol] + L-Threonine [cytosol] + H+ [cytosol] + Phosphate [cytosol] | several | - | (NMB0789 and NMB0788 and NMB0787) or (NMB1509 and NMB0696 and NMB1612) | -
L-threonine efflux transport via proton antiport (periplasm) | Sodium [periplasm] + L-Threonine [periplasm] ⇌ L-Threonine [cytosol] + Sodium [cytosol] | several | - | NMB2133 | -
L-valine transport via ABC system (periplasm) | ATP C10H12N5O13P3 [cytosol] + L-Valine [periplasm] + H2O [cytosol] → ADP C10H12N5O10P2 [cytosol] + L-Valine [cytosol] + H+ [cytosol] + Phosphate [cytosol] | several | - | (NMB0789 and NMB0788 and NMB0787) or (NMB1509 and NMB0696 and NMB1612) | -
L-valine transport out via proton antiport (periplasm) | L-Valine [periplasm] + Sodium [periplasm] ⇌ L-Valine [cytosol] + Sodium [cytosol] | several | - | NMB2133 | -
Xanthine transport in via proton symport (periplasm) | H+ [periplasm] + Xanthine [periplasm] → H+ [cytosol] + Xanthine [cytosol] | several | - | NMB0930 or NMB0428 or NMB2067 | -

Genes: Sgene, NMB0319, NMB0182, Orphan, NMB2067, NMB0789, NMB0788, NMB0787, NMB1509, NMB0696, NMB1612, NMB0177, NMB0194, NMB1647, NMB2133, NMB2045, NMB2044, NMB0736, NMB0792, NMB1277, NMB0388, NMB0535, NMB2027, NMB2064, NMB0543, NMB2046, NMB1946, NMB1947, NMB1948, NMB0227, NMB0612, NMB0611, NMB0610, NMB2042, NMB0462, NMB0623, NMB1594, NMB0550, NMB1519, NMB2026, NMB0041, NMB0930, NMB0428

Subsystem: Transport, Inner Membrane